169292.0 (lanl/friendlyNets): Exchange and demand reactions
Organism: Corynebacterium aurimucosum
106 reactions.

Boundary reactions, extracellular space, both ways: H+; Fumarate; Nitrite; Succinate; L-methionine R-oxide; Pb; ARSENOBETAINE; L-alanylglycine; ala-L-Thr-L; PPi; ala-L-glu-L; Salicin; L-Proline; Na+; Cd2+; GLUM; D-Fructose; Glycerol-3-phosphate; L-Glutamate; Cu2+; D-Mannitol; Cys-Gly; (R)-3-Hydroxybutanoate; L-Arginine; Ornithine; Ni2+; Maltose; Glycerol; Gly-Met; Phosphate; GABA; L-Methionine; Zn2+; ala-L-asp-L; Sucrose; Dulcose; Gly-Phe; L-Serine; Xylose; D-Methionine; L-Aspartate; N-Acetyl-D-glucosamine; L-Alanine; Butyro-betaine; Gly-Cys; Ursin; XAN; Gly-Gln; L-Asparagine; Amylotriose; Citrate; fe3; Sorbitol; D-Alanine; Molybdate; L-Malate; D-Mannose; Fe2+; L-Lactate; BET; K+; L-Tryptophan; Formate; Gly-Tyr; Sulfate; Co2+; L-Methionine S-oxide; 2-Oxoglutarate; Hg2+; Ala-Leu; gly-asp-L; D-Glucose; Fe(III)dicitrate; TRHL; crotonobetaine; gly-pro-L; Mg; Maltohexaose; Gly-Leu; L-Tyrosine; BIOT; Mn2+; gly-glu-L; Ala-Gln; Uracil; met-L-ala-L; gly-asn-L; Thymine; Ala-His; Thiamin; L-Phenylalanine; Ala-Ala; H2O; O2; CO2; Enterobactin; Fe-enterochlin.
Boundary reactions, cytosol, leaves the system: Biomass; glycogen(n-1); S-Adenosyl-4-methylthio-2-oxobutanoate.
Boundary reactions, extracellular space, leaves the system: 7-8-Diaminononanoate.
Boundary reactions, extracellular space, enters the system: GSH; Ca2+; 8-Amino-7-oxononanoate; Cl-; 1,2-Diacyl-sn-glycerol dioctadecanoyl.